One subsystem of iECO26_1355 (pascalaldo/bigg_models_data), a genome-scale metabolic model of an organism or community that the file does not name: 134 reactions and 53 genes.
The model file names no subsystems; reactions are grouped by the subsystem or pathway that their identifiers have in BiGG, VMH, KEGG or MetaCyc, so a group may be only a fragment of its pathway.

reaction | equation | compartment | EC | gene rule | PMID
3-oxoacyl-[acyl-carrier-protein] reductase (n-C4:0) | Acetoacetyl-ACP + H+ + NADPH <-> (3R)-3-Hydroxyacyl-[acyl-carrier protein] + NADP+ | cytosol | 1.1.1.100 | ECO26_1426 | -
3-hydroxyacyl-[acyl-carrier-protein] dehydratase (n-C4:0) | (3R)-3-Hydroxyacyl-[acyl-carrier protein] -> But-2-enoyl-[acyl-carrier protein] + H2O | cytosol | 4.2.1.58 | ECO26_1081 or ECO26_0182 | -
enoyl-[acyl-carrier-protein] reductase (NADH) (n-C4:0) | But-2-enoyl-[acyl-carrier protein] + H+ + NADH -> Butyryl-ACP (n-C4:0ACP) + NAD+ | cytosol | 2.3.1.- | ECO26_1855 | -
3-oxoacyl-[acyl-carrier-protein] synthase (n-C6:0) | Butyryl-ACP (n-C4:0ACP) + H+ + Malonyl-[acyl-carrier protein] -> 3-Oxohexanoyl-[acyl-carrier protein] + acyl carrier protein + CO2 | cytosol | 2.3.1.86 | ECO26_1428 or ECO26_3311 | -
3-oxoacyl-[acyl-carrier-protein] reductase (n-C6:0) | 3-Oxohexanoyl-[acyl-carrier protein] + H+ + NADPH <-> (R)-3-Hydroxyhexanoyl-[acyl-carrier protein] + NADP+ | cytosol | 1.1.1.100, 2.3.1.-, 2.3.1.85 | ECO26_1426 | -
3-hydroxyacyl-[acyl-carrier-protein] dehydratase (n-C6:0) | (R)-3-Hydroxyhexanoyl-[acyl-carrier protein] -> H2O + trans-Hex-2-enoyl-[acyl-carrier protein] | cytosol | 2.3.1.-, 2.3.1.85, 2.3.1.86 | ECO26_1081 or ECO26_0182 | -
enoyl-[acyl-carrier-protein] reductase (NADH) (n-C6:0) | H+ + NADH + trans-Hex-2-enoyl-[acyl-carrier protein] -> Hexanoyl-ACP (n-C6:0ACP) + NAD+ | cytosol | 2.3.1.- | ECO26_1855 | -
3-oxoacyl-[acyl-carrier-protein] synthase (n-C8:0) | H+ + Hexanoyl-ACP (n-C6:0ACP) + Malonyl-[acyl-carrier protein] -> 3-Oxooctanoyl-[acyl-carrier protein] + acyl carrier protein + CO2 | cytosol | 2.3.1.86 | ECO26_3311 or ECO26_1428 | -
3-oxoacyl-[acyl-carrier-protein] reductase (n-C8:0) | 3-Oxooctanoyl-[acyl-carrier protein] + H+ + NADPH <-> (R)-3-Hydroxyoctanoyl-[acyl-carrier protein] + NADP+ | cytosol | 1.1.1.100, 2.3.1.-, 2.3.1.85 | ECO26_1426 | -
3-hydroxyacyl-[acyl-carrier-protein] dehydratase (n-C8:0) | (R)-3-Hydroxyoctanoyl-[acyl-carrier protein] -> H2O + trans-Oct-2-enoyl-[acyl-carrier protein] | cytosol | 2.3.1.-, 2.3.1.85, 2.3.1.86 | ECO26_1081 or ECO26_0182 | -
enoyl-[acyl-carrier-protein] reductase (NADH) (n-C8:0) | H+ + NADH + trans-Oct-2-enoyl-[acyl-carrier protein] -> NAD+ + Octanoyl-ACP (n-C8:0ACP) | cytosol | 2.3.1.- | ECO26_1855 | -
3-oxoacyl-[acyl-carrier-protein] synthase (n-C10:0) | H+ + Malonyl-[acyl-carrier protein] + Octanoyl-ACP (n-C8:0ACP) -> 3-Oxodecanoyl-[acyl-carrier protein] + acyl carrier protein + CO2 | cytosol | 2.3.1.86 | ECO26_3311 or ECO26_1428 | -
3-oxoacyl-[acyl-carrier-protein] reductase (n-C10:0) | 3-Oxodecanoyl-[acyl-carrier protein] + H+ + NADPH <-> (R)-3-Hydroxydecanoyl-[acyl-carrier protein] + NADP+ | cytosol | 1.1.1.100, 2.3.1.-, 2.3.1.85 | ECO26_1426 | -
3-hydroxyacyl-[acyl-carrier-protein] dehydratase (n-C10:0) | (R)-3-Hydroxydecanoyl-[acyl-carrier protein] -> H2O + trans-Dec-2-enoyl-[acyl-carrier protein] | cytosol | 2.3.1.-, 2.3.1.85, 2.3.1.86 | ECO26_1081 or ECO26_0182 | -
enoyl-[acyl-carrier-protein] reductase (NADH) (n-C10:0) | H+ + NADH + trans-Dec-2-enoyl-[acyl-carrier protein] -> Decanoyl-ACP (n-C10:0ACP) + NAD+ | cytosol | 2.3.1.- | ECO26_1855 | -
3-oxoacyl-[acyl-carrier-protein] synthase (n-C12:0) | Decanoyl-ACP (n-C10:0ACP) + H+ + Malonyl-[acyl-carrier protein] -> 3-Oxododecanoyl-[acyl-carrier protein] + acyl carrier protein + CO2 | cytosol | 2.3.1.86 | ECO26_1428 or ECO26_3311 | -
3-oxoacyl-[acyl-carrier-protein] reductase (n-C12:0) | 3-Oxododecanoyl-[acyl-carrier protein] + H+ + NADPH <-> (R)-3-Hydroxydodecanoyl-[acyl-carrier protein] + NADP+ | cytosol | 1.1.1.100, 2.3.1.-, 2.3.1.85 | ECO26_1426 | -
3-hydroxyacyl-[acyl-carrier-protein] dehydratase (n-C12:0) | (R)-3-Hydroxydodecanoyl-[acyl-carrier protein] -> H2O + trans-Dodec-2-enoyl-[acyl-carrier protein] | cytosol | 2.3.1.-, 2.3.1.85, 2.3.1.86 | ECO26_0182 or ECO26_1081 | -
enoyl-[acyl-carrier-protein] reductase (NADH) (n-C12:0) | H+ + NADH + trans-Dodec-2-enoyl-[acyl-carrier protein] -> Dodecanoyl-ACP (n-C12:0ACP) + NAD+ | cytosol | 2.3.1.- | ECO26_1855 | -
3-oxoacyl-[acyl-carrier-protein] synthase (n-C14:0) | Dodecanoyl-ACP (n-C12:0ACP) + H+ + Malonyl-[acyl-carrier protein] -> 3-Oxotetradecanoyl-[acyl-carrier protein] + acyl carrier protein + CO2 | cytosol | 2.3.1.86 | ECO26_3311 or ECO26_1428 | -
3-oxoacyl-[acyl-carrier-protein] reductase (n-C14:0) | 3-Oxotetradecanoyl-[acyl-carrier protein] + H+ + NADPH <-> (R)-3-Hydroxytetradecanoyl-[acyl-carrier protein] + NADP+ | cytosol | 1.1.1.100, 2.3.1.-, 2.3.1.85 | ECO26_1426 | -
3-hydroxyacyl-[acyl-carrier-protein] dehydratase (n-C14:0) | (R)-3-Hydroxytetradecanoyl-[acyl-carrier protein] -> H2O + trans-Tetradec-2-enoyl-[acyl-carrier protein] | cytosol | 2.3.1.-, 2.3.1.85, 2.3.1.86 | ECO26_1081 or ECO26_0182 | -
enoyl-[acyl-carrier-protein] reductase (NADH) (n-C14:0) | H+ + NADH + trans-Tetradec-2-enoyl-[acyl-carrier protein] -> Myristoyl-ACP (n-C14:0ACP) + NAD+ | cytosol | 2.3.1.- | ECO26_1855 | -
3-oxoacyl-[acyl-carrier-protein] synthase (n-C16:0) | H+ + Malonyl-[acyl-carrier protein] + Myristoyl-ACP (n-C14:0ACP) -> 3-Oxohexadecanoyl-[acyl-carrier protein] + acyl carrier protein + CO2 | cytosol | 2.3.1.86 | ECO26_3311 or ECO26_1428 | -
3-oxoacyl-[acyl-carrier-protein] reductase (n-C16:0) | 3-Oxohexadecanoyl-[acyl-carrier protein] + H+ + NADPH <-> R-3-hydroxypalmitoyl-[acyl-carrier protein] + NADP+ | cytosol | 1.1.1.100, 2.3.1.-, 2.3.1.85 | ECO26_1426 | -
3-hydroxyacyl-[acyl-carrier-protein] dehydratase (n-C16:0) | R-3-hydroxypalmitoyl-[acyl-carrier protein] -> H2O + trans-Hexadec-2-enoyl-[acyl-carrier protein] | cytosol | 2.3.1.-, 2.3.1.85, 2.3.1.86 | ECO26_1081 or ECO26_0182 | -
enoyl-[acyl-carrier-protein] reductase (NADH) (n-C16:0) | H+ + NADH + trans-Hexadec-2-enoyl-[acyl-carrier protein] -> NAD+ + Palmitoyl-ACP (n-C16:0ACP) | cytosol | 1.3.1.9 | ECO26_1855 | -
3-oxoacyl-[acyl-carrier-protein] synthase (n-C18:0) | H+ + Malonyl-[acyl-carrier protein] + Palmitoyl-ACP (n-C16:0ACP) -> 3-Oxooctadecanoyl-[acyl-carrier protein] + acyl carrier protein + CO2 | cytosol | 2.3.1.41 | ECO26_1428 or ECO26_3311 | -
3-oxoacyl-[acyl-carrier-protein] reductase (n-C18:0) | 3-Oxooctadecanoyl-[acyl-carrier protein] + H+ + NADPH <-> (R)-3-Hydroxyoctadecanoyl-[acyl-carrier protein] + NADP+ | cytosol | 1.1.1.100 | ECO26_1426 | -
3-hydroxyacyl-[acyl-carrier-protein] dehydratase (n-C18:0) | (R)-3-Hydroxyoctadecanoyl-[acyl-carrier protein] -> H2O + trans-octadec-2-enoyl-[acyl-carrier protein] | cytosol | 2.3.1.-, 4.2.1.-, 4.2.1.61 | ECO26_1081 or ECO26_0182 | -
enoyl-[acyl-carrier-protein] reductase (NADH) (n-C18:0) | H+ + NADH + trans-octadec-2-enoyl-[acyl-carrier protein] -> NAD+ + Octadecanoyl-ACP (n-C18:0ACP) | cytosol | 1.3.1.9 | ECO26_1855 | -
enoyl-[acyl-carrier-protein] reductase (NADPH) (n-C18:0) | H+ + NADPH + trans-octadec-2-enoyl-[acyl-carrier protein] -> NADP+ + Octadecanoyl-ACP (n-C18:0ACP) | cytosol | 1.3.1.10 | ECO26_1855 | -
acyl-[acyl-carrier-protein] synthetase (n-C14:0) | acyl carrier protein + ATP + tetradecanoate (n-C14:0) -> AMP + Myristoyl-ACP (n-C14:0ACP) + Diphosphate | cytosol | 6.2.1.20 | ECO26_3909 and ECO26_1427 | -
fatty-acyl-ACP hydrolase | H2O + Myristoyl-ACP (n-C14:0ACP) -> acyl carrier protein + H+ + tetradecanoate (n-C14:0) | cytosol | 3.1.2.14 | ECO26_0436 | -
acyl-[acyl-carrier-protein] synthetase  (n-C14:1) | acyl carrier protein + ATP + tetradecenoate (n-C14:1) -> AMP + Diphosphate + cis-tetradec-7-enoyl-[acyl-carrier protein] (n-C14:1) | cytosol | 6.2.1.20 | ECO26_3909 and ECO26_1427 | -
3-oxoacyl-[acyl-carrier-protein] synthase (n-C16:1) | H+ + Malonyl-[acyl-carrier protein] + cis-tetradec-7-enoyl-[acyl-carrier protein] (n-C14:1) -> 3-oxo-cis-palm-9-eoyl-[acyl-carrier protein] + acyl carrier protein + CO2 | cytosol | 2.3.1.41 | ECO26_3311 | -
3-oxoacyl-[acyl-carrier-protein] reductase (n-C16:1) | 3-oxo-cis-palm-9-eoyl-[acyl-carrier protein] + H+ + NADPH -> (R)-3-hydroxy-cis-palm-9-eoyl-[acyl-carrier protein] + NADP+ | cytosol | 1.1.1.100 | ECO26_1426 | -
3-hydroxyacyl-[acyl-carrier-protein] dehydratase (n-C16:1) | (R)-3-hydroxy-cis-palm-9-eoyl-[acyl-carrier protein] -> H2O + trans-3-cis-9-palmitoleoyl-[acyl-carrier protein] | cytosol | 4.2.1.61 | ECO26_0182 or ECO26_1081 | -
enoyl-[acyl-carrier-protein] reductase (NADH) (n-C16:1) | H+ + NADH + trans-3-cis-9-palmitoleoyl-[acyl-carrier protein] -> cis-hexadec-9-enoyl-[acyl-carrier protein] (n-C16:1) + NAD+ | cytosol | 1.3.1.9 | ECO26_1855 | -
3-oxoacyl-[acyl-carrier-protein] synthase (n-C18:1) | H+ + cis-hexadec-9-enoyl-[acyl-carrier protein] (n-C16:1) + Malonyl-[acyl-carrier protein] -> 3-oxo-cis-vacc-11-enoyl-[acyl-carrier protein] + acyl carrier protein + CO2 | cytosol | 2.3.1.179 | ECO26_1428 | -
3-oxoacyl-[acyl-carrier-protein] reductase (n-C18:1) | 3-oxo-cis-vacc-11-enoyl-[acyl-carrier protein] + H+ + NADPH -> (R)-3-hydroxy-cis-vacc-11-enoyl-[acyl-carrier protein] + NADP+ | cytosol | 1.1.1.100 | ECO26_1426 | -
3-hydroxyacyl-[acyl-carrier-protein] dehydratase (n-C18:1) | (R)-3-hydroxy-cis-vacc-11-enoyl-[acyl-carrier protein] -> H2O + trans-3-cis-11-vacceoyl-[acyl-carrier protein] | cytosol | 4.2.1.61 | ECO26_1081 or ECO26_0182 | -
enoyl-[acyl-carrier-protein] reductase (NADH) (n-C18:1) | H+ + NADH + trans-3-cis-11-vacceoyl-[acyl-carrier protein] -> NAD+ + cis-octadec-11-enoyl-[acyl-carrier protein] (n-C18:1) | cytosol | 1.3.1.9 | ECO26_1855 | -
enoyl-[acyl-carrier-protein] reductase (NADPH) (n-C18:1) | H+ + NADPH + trans-3-cis-11-vacceoyl-[acyl-carrier protein] -> NADP+ + cis-octadec-11-enoyl-[acyl-carrier protein] (n-C18:1) | cytosol | 1.3.1.10 | ECO26_1855 | -
acyl-[acyl-carrier-protein] synthetase  (n-C16:0) | acyl carrier protein + ATP + Hexadecanoate (n-C16:0) -> AMP + Palmitoyl-ACP (n-C16:0ACP) + Diphosphate | cytosol | 6.2.1.20 | ECO26_3909 and ECO26_1427 | -
fatty-acyl-ACP hydrolase | H2O + Palmitoyl-ACP (n-C16:0ACP) -> acyl carrier protein + H+ + Hexadecanoate (n-C16:0) | cytosol | 3.1.2.14 | ECO26_0436 | -
acyl-[acyl-carrier-protein] synthetase  (n-C16:1) | acyl carrier protein + ATP + Hexadecenoate (n-C16:1) -> AMP + cis-hexadec-9-enoyl-[acyl-carrier protein] (n-C16:1) + Diphosphate | cytosol | - | ECO26_3909 and ECO26_1427 | -
fatty-acyl-ACP hydrolase | H2O + cis-hexadec-9-enoyl-[acyl-carrier protein] (n-C16:1) -> acyl carrier protein + H+ + Hexadecenoate (n-C16:1) | cytosol | 3.1.2.14 | ECO26_0436 | -
acyl-[acyl-carrier-protein] synthetase  (n-C18:1) | acyl carrier protein + ATP + octadecenoate (n-C18:1) -> AMP + cis-octadec-11-enoyl-[acyl-carrier protein] (n-C18:1) + Diphosphate | cytosol | - | ECO26_3909 and ECO26_1427 | -
acyl-[acyl-carrier-protein] synthetase  (n-C18:0) | acyl carrier protein + ATP + octadecanoate (n-C18:0) -> AMP + Octadecanoyl-ACP (n-C18:0ACP) + Diphosphate | cytosol | 6.2.1.20 | ECO26_3909 and ECO26_1427 | -
acyl-[acyl-carrier-protein] synthetase  (n-C12:0) | acyl carrier protein + ATP + Dodecanoate (n-C12:0) -> AMP + Dodecanoyl-ACP (n-C12:0ACP) + Diphosphate | cytosol | 6.2.1. | ECO26_3909 and ECO26_1427 | -
fatty-acyl-ACP hydrolase | Dodecanoyl-ACP (n-C12:0ACP) + H2O -> acyl carrier protein + Dodecanoate (n-C12:0) + H+ | cytosol | 3.1.2.21 | ECO26_0436 | -
acyl-[acyl-carrier-protein] synthetase  (n-C10:0) | acyl carrier protein + ATP + Decanoate (n-C10:0) -> AMP + Decanoyl-ACP (n-C10:0ACP) + Diphosphate | cytosol | 6.2.1.20 | ECO26_3909 and ECO26_1427 | -
fatty-acyl-ACP hydrolase | Decanoyl-ACP (n-C10:0ACP) + H2O -> acyl carrier protein + Decanoate (n-C10:0) + H+ | cytosol | 3.1.2.21 | ECO26_0436 | -
acyl-[acyl-carrier-protein] synthetase  (n-C8:0) | acyl carrier protein + ATP + octanoate (n-C8:0) -> AMP + Octanoyl-ACP (n-C8:0ACP) + Diphosphate | cytosol | 6.2.1. | ECO26_3909 and ECO26_1427 | -
fatty-acyl-ACP hydrolase | H2O + Octanoyl-ACP (n-C8:0ACP) -> acyl carrier protein + H+ + octanoate (n-C8:0) | cytosol | 3.1.2.21 | ECO26_0436 | -
enoyl-[acyl-carrier-protein] reductase (NADPH) (n-C16:1) | H+ + NADPH + trans-3-cis-9-palmitoleoyl-[acyl-carrier protein] -> cis-hexadec-9-enoyl-[acyl-carrier protein] (n-C16:1) + NADP+ | cytosol | 1.3.1.10 | ECO26_1855 | -
fatty-acyl-ACP hydrolase | H2O + cis-tetradec-7-enoyl-[acyl-carrier protein] (n-C14:1) -> acyl carrier protein + H+ + tetradecenoate (n-C14:1) | cytosol | 3.1.2.14 | ECO26_0436 | -
enoyl-[acyl-carrier-protein] reductase (NADPH) (n-C16:0) | H+ + NADPH + trans-Hexadec-2-enoyl-[acyl-carrier protein] -> NADP+ + Palmitoyl-ACP (n-C16:0ACP) | cytosol | 1.3.1.10 | ECO26_1855 | -
enoyl-[acyl-carrier-protein] reductase (NADPH) (n-C14:0) | H+ + NADPH + trans-Tetradec-2-enoyl-[acyl-carrier protein] -> Myristoyl-ACP (n-C14:0ACP) + NADP+ | cytosol | 2.3.1.86 | ECO26_1855 | -
enoyl-[acyl-carrier-protein] reductase (NADPH) (n-C12:0) | H+ + NADPH + trans-Dodec-2-enoyl-[acyl-carrier protein] -> Dodecanoyl-ACP (n-C12:0ACP) + NADP+ | cytosol | 2.3.1.86 | ECO26_1855 | -
enoyl-[acyl-carrier-protein] reductase (NADPH) (n-C10:0) | H+ + NADPH + trans-Dec-2-enoyl-[acyl-carrier protein] -> Decanoyl-ACP (n-C10:0ACP) + NADP+ | cytosol | 2.3.1.86 | ECO26_1855 | -
trans-2-decenoyl-ACP isomerase | trans-Dec-2-enoyl-[acyl-carrier protein] <-> cis-dec-3-enoyl-[acyl-carrier protein] (n-C10:1) | cytosol | - | ECO26_1081 | -
3-oxoacyl-[acyl-carrier-protein] synthase (n-C12:1) | cis-dec-3-enoyl-[acyl-carrier protein] (n-C10:1) + H+ + Malonyl-[acyl-carrier protein] -> 3-oxo-cis-dodec-5-enoyl-[acyl-carrier protein] + acyl carrier protein + CO2 | cytosol | 2.3.1.41 | ECO26_3311 | -
3-oxoacyl-[acyl-carrier-protein] reductase (n-C12:1) | 3-oxo-cis-dodec-5-enoyl-[acyl-carrier protein] + H+ + NADPH -> (R)-3-hydroxy-cis-dodec-5-enoyl-[acyl-carrier protein] + NADP+ | cytosol | 1.1.1.100 | ECO26_1426 | -
3-hydroxyacyl-[acyl-carrier-protein] dehydratase (n-C12:1) | (R)-3-hydroxy-cis-dodec-5-enoyl-[acyl-carrier protein] -> H2O + trans-3-cis-5-dodecenoyl-[acyl-carrier protein] | cytosol | 4.2.1.61 | ECO26_0182 or ECO26_1081 | -
enoyl-[acyl-carrier-protein] reductase (NADH) (n-C12:1) | H+ + NADH + trans-3-cis-5-dodecenoyl-[acyl-carrier protein] -> cis-dodec-5-enoyl-[acyl-carrier protein] (n-C12:1) + NAD+ | cytosol | 1.3.1.9 | ECO26_1855 | -
3-oxoacyl-[acyl-carrier-protein] synthase (n-C14:1) | cis-dodec-5-enoyl-[acyl-carrier protein] (n-C12:1) + H+ + Malonyl-[acyl-carrier protein] -> 3-oxo-cis-myristol-7-eoyl-[acyl-carrier protein] + acyl carrier protein + CO2 | cytosol | 2.3.1.41 | ECO26_3311 | -
3-oxoacyl-[acyl-carrier-protein] reductase (n-C14:1) | 3-oxo-cis-myristol-7-eoyl-[acyl-carrier protein] + H+ + NADPH -> (R)-3-hydroxy-cis-myristol-7-eoyl-[acyl-carrier protein] + NADP+ | cytosol | 1.1.1.100 | ECO26_1426 | -
3-hydroxyacyl-[acyl-carrier-protein] dehydratase (n-C14:1) | (R)-3-hydroxy-cis-myristol-7-eoyl-[acyl-carrier protein] -> H2O + trans-3-cis-7-myristoleoyl-[acyl-carrier protein] | cytosol | 4.2.1.61 | ECO26_1081 or ECO26_0182 | -
enoyl-[acyl-carrier-protein] reductase (NADH) (n-C14:1) | H+ + NADH + trans-3-cis-7-myristoleoyl-[acyl-carrier protein] -> NAD+ + cis-tetradec-7-enoyl-[acyl-carrier protein] (n-C14:1) | cytosol | 1.3.1.9 | ECO26_1855 | -
enoyl-[acyl-carrier-protein] reductase (NADPH) (n-C14:1) | H+ + NADPH + trans-3-cis-7-myristoleoyl-[acyl-carrier protein] -> NADP+ + cis-tetradec-7-enoyl-[acyl-carrier protein] (n-C14:1) | cytosol | 1.3.1.10 | ECO26_1855 | -
enoyl-[acyl-carrier-protein] reductase (NADPH) (n-C12:1) | H+ + NADPH + trans-3-cis-5-dodecenoyl-[acyl-carrier protein] -> cis-dodec-5-enoyl-[acyl-carrier protein] (n-C12:1) + NADP+ | cytosol | 1.3.1.10 | ECO26_1855 | -
enoyl-[acyl-carrier-protein] reductase (NADPH) (n-C8:0) | H+ + NADPH + trans-Oct-2-enoyl-[acyl-carrier protein] -> NADP+ + Octanoyl-ACP (n-C8:0ACP) | cytosol | 2.3.1.86 | ECO26_1855 | -
enoyl-[acyl-carrier-protein] reductase (NADPH) (n-C6:0) | H+ + NADPH + trans-Hex-2-enoyl-[acyl-carrier protein] -> Hexanoyl-ACP (n-C6:0ACP) + NADP+ | cytosol | 2.3.1.86 | ECO26_1855 | -
enoyl-[acyl-carrier-protein] reductase (NADPH) (n-C4:0) | But-2-enoyl-[acyl-carrier protein] + H+ + NADPH -> Butyryl-ACP (n-C4:0ACP) + NADP+ | cytosol | 2.3.1.86 | ECO26_1855 | -
D-alanine-D-alanine ligase (reversible) | 2 D-Alanine + ATP <-> ADP + D-Alanyl-D-alanine + H+ + Phosphate | cytosol | 6.3.2.4 | ECO26_0414 or ECO26_0095 | -
UDP-N-acetylmuramoyl-L-alanyl-D-glutamyl-meso-2,6-diaminopimeloyl-D-alanyl-D-alanine synthetase | D-Alanyl-D-alanine + ATP + UDP-N-acetylmuramoyl-L-alanyl-D-gamma-glutamyl-meso-2,6-diaminopimelate -> ADP + H+ + Phosphate + UDP-N-acetylmuramoyl-L-alanyl-D-glutamyl-meso-2,6-diaminopimeloyl-D-alanyl-D-alanine | cytosol | 6.3.2.10 | ECO26_0089 | -
phospho-N-acetylmuramoyl-pentapeptide-transferase (meso-2,6-diaminopimelate) | Undecaprenyl phosphate + UDP-N-acetylmuramoyl-L-alanyl-D-glutamyl-meso-2,6-diaminopimeloyl-D-alanyl-D-alanine -> Undecaprenyl-diphospho-N-acetylmuramoyl-L-alanyl-D-glutamyl-meso-2,6-diaminopimeloyl-D-alanyl-D-alanine + UMP | cytosol | 2.7.8.13 | ECO26_0090 | -
UDP-N-acetylglucosamine-N-acetylmuramyl-(pentapeptide)pyrophosphoryl-undecaprenol N-acetylglucosamine transferase | UDP-N-acetyl-D-glucosamine + Undecaprenyl-diphospho-N-acetylmuramoyl-L-alanyl-D-glutamyl-meso-2,6-diaminopimeloyl-D-alanyl-D-alanine -> H+ + Undecaprenyl-diphospho-N-acetylmuramoyl-(N-acetylglucosamine)-L-ala-D-glu-meso-2,6-diaminopimeloyl-D-ala-D-ala + UDP | cytosol | 2.4.1.227 | ECO26_0093 | -
Ethanolamine ammonia-lyase | Ethanolamine -> Acetaldehyde + Ammonium | cytosol | 4.3.1.7 | ECO26_3492 and ECO26_3493 | -
fatty-acid-CoA ligase (decanoate transport via vectoral Co-A coupling) | ATP [cytosol] + CoA [cytosol] + Decanoate (n-C10:0) [periplasm] + H+ [periplasm] -> AMP [cytosol] + Decanoyl-CoA (n-C10:0CoA) [cytosol] + H+ [cytosol] + Diphosphate [cytosol] | several | - | ECO26_2574 or ECO26_2430 | -
fatty-acid-CoA thioesterase (decanoate) | Decanoyl-CoA (n-C10:0CoA) + H2O -> CoA + Decanoate (n-C10:0) + H+ | cytosol | 3.1.2.2 | ECO26_0487 | -
fatty-acid-CoA ligase (dodecanoate transport via vectoral Co-A coupling) | ATP [cytosol] + CoA [cytosol] + Dodecanoate (n-C12:0) [periplasm] + H+ [periplasm] -> AMP [cytosol] + Dodecanoyl-CoA (n-C12:0CoA) [cytosol] + H+ [cytosol] + Diphosphate [cytosol] | several | - | ECO26_2430 or ECO26_2574 | -
fatty-acid-CoA thioesterase (dodecanoate) | Dodecanoyl-CoA (n-C12:0CoA) + H2O -> CoA + Dodecanoate (n-C12:0) + H+ | cytosol | 3.1.2.2 | ECO26_0487 | -
fatty-acid-CoA ligase (tetradecanoate transport via vectoral Co-A coupling) | ATP [cytosol] + CoA [cytosol] + H+ [periplasm] + tetradecanoate (n-C14:0) [periplasm] -> AMP [cytosol] + H+ [cytosol] + Diphosphate [cytosol] + Tetradecanoyl-CoA (n-C14:0CoA) [cytosol] | several | - | ECO26_2430 or ECO26_2574 | -
fatty-acid-CoA thioesterase (tetradecanoate) | H2O + Tetradecanoyl-CoA (n-C14:0CoA) -> CoA + H+ + tetradecanoate (n-C14:0) | cytosol | 3.1.2.2 | ECO26_0487 | -
fatty-acid-CoA ligase (tetradecenoate transport via vectoral Co-A coupling) | ATP [cytosol] + CoA [cytosol] + H+ [periplasm] + tetradecenoate (n-C14:1) [periplasm] -> AMP [cytosol] + H+ [cytosol] + Diphosphate [cytosol] + Tetradecenoyl-CoA (n-C14:1CoA) [cytosol] | several | - | ECO26_2430 or ECO26_2574 | -
fatty-acid-CoA thioesterase (tetradecenoate) | H2O + Tetradecenoyl-CoA (n-C14:1CoA) -> CoA + H+ + tetradecenoate (n-C14:1) | cytosol | - | ECO26_0487 | -
fatty-acid-CoA ligase (hexadecanoate transport via vectoral Co-A coupling) | ATP [cytosol] + CoA [cytosol] + H+ [periplasm] + Hexadecanoate (n-C16:0) [periplasm] -> AMP [cytosol] + H+ [cytosol] + Palmitoyl-CoA (n-C16:0CoA) [cytosol] + Diphosphate [cytosol] | several | - | ECO26_2430 or ECO26_2574 | -
fatty-acid-CoA thioesterase (hexadecanoate) | H2O + Palmitoyl-CoA (n-C16:0CoA) -> CoA + H+ + Hexadecanoate (n-C16:0) | cytosol | 3.1.2.2, 3.1.2.22 | ECO26_0487 | -
fatty-acid-CoA ligase (hexadecenoate transport via vectoral Co-A coupling) | ATP [cytosol] + CoA [cytosol] + H+ [periplasm] + Hexadecenoate (n-C16:1) [periplasm] -> AMP [cytosol] + H+ [cytosol] + Hexadecenoyl-CoA (n-C16:1CoA) [cytosol] + Diphosphate [cytosol] | several | - | ECO26_2574 or ECO26_2430 | -
fatty-acid-CoA thioesterase (hexadecenoate) | H2O + Hexadecenoyl-CoA (n-C16:1CoA) -> CoA + H+ + Hexadecenoate (n-C16:1) | cytosol | - | ECO26_0487 | -
fatty-acid-CoA ligase (octadecanoate transport via vectoral Co-A coupling) | ATP [cytosol] + CoA [cytosol] + H+ [periplasm] + octadecanoate (n-C18:0) [periplasm] -> AMP [cytosol] + H+ [cytosol] + Diphosphate [cytosol] + Stearoyl-CoA (n-C18:0CoA) [cytosol] | several | - | ECO26_2430 or ECO26_2574 | -
fatty-acid-CoA thioesterase (octadecanoate) | H2O + Stearoyl-CoA (n-C18:0CoA) -> CoA + H+ + octadecanoate (n-C18:0) | cytosol | 3.1.2.2 | ECO26_0487 | -
fatty-acid-CoA ligase (octadecenoate transport via vectoral Co-A coupling) | ATP [cytosol] + CoA [cytosol] + H+ [periplasm] + octadecenoate (n-C18:1) [periplasm] -> AMP [cytosol] + H+ [cytosol] + Octadecenoyl-CoA (n-C18:1CoA) [cytosol] + Diphosphate [cytosol] | several | - | ECO26_2574 or ECO26_2430 | -
fatty-acid-CoA thioesterase (octadecenoate) | H2O + Octadecenoyl-CoA (n-C18:1CoA) -> CoA + H+ + octadecenoate (n-C18:1) | cytosol | - | ECO26_0487 | -
fatty-acid-CoA ligase (hexanoate transport via vectoral Co-A coupling) | ATP [cytosol] + CoA [cytosol] + H+ [periplasm] + Hexanoate (n-C6:0) [periplasm] -> AMP [cytosol] + H+ [cytosol] + Hexanoyl-CoA (n-C6:0CoA) [cytosol] + Diphosphate [cytosol] | several | - | ECO26_2574 or ECO26_2430 | -
fatty-acid-CoA thioesterase (hexanoate) | H2O + Hexanoyl-CoA (n-C6:0CoA) -> CoA + H+ + Hexanoate (n-C6:0) | cytosol | - | ECO26_0487 | -
fatty-acid-CoA ligase (octanoate transport via vectoral Co-A coupling) | ATP [cytosol] + CoA [cytosol] + H+ [periplasm] + octanoate (n-C8:0) [periplasm] -> AMP [cytosol] + H+ [cytosol] + Octanoyl-CoA (n-C8:0CoA) [cytosol] + Diphosphate [cytosol] | several | - | ECO26_2574 or ECO26_2430 | -
fatty-acid-CoA thioesterase (octanoate) | H2O + Octanoyl-CoA (n-C8:0CoA) -> CoA + H+ + octanoate (n-C8:0) | cytosol | - | ECO26_0487 | -
glucosamine-1-phosphate N-acetyltransferase | Acetyl-CoA + D-Glucosamine 1-phosphate -> N-Acetyl-D-glucosamine 1-phosphate + CoA + H+ | cytosol | 2.3.1.157, 2.3.1.4 | ECO26_4848 | -
UDP-N-acetylglucosamine diphosphorylase | N-Acetyl-D-glucosamine 1-phosphate + H+ + UTP -> Diphosphate + UDP-N-acetyl-D-glucosamine | cytosol | 2.7.7.23 | ECO26_4848 | -
UDP-N-acetylglucosamine:undecaprenylphosphate N-acetylglucosamine -1-phosphate transferase | UDP-N-acetyl-D-glucosamine + Undecaprenyl phosphate -> UMP + Undecaprenyl diphospho N-acetyl-glucosamine | cytosol | - | ECO26_4802 | -
UDP-N-acetyl-D-mannosaminuronic acid transferase | UDP-N-acetyl-D-mannosaminouronate + Undecaprenyl diphospho N-acetyl-glucosamine -> H+ + UDP + Undecaprenyl-diphospho-N-acetylglucosamine-N-acetylmannosaminuronate | cytosol | 2.4.1.180 | ECO26_4791 | -
dTDP-N-4-acetamido-4,6-dideoxy-D-galactose transferase | dTDP-4-acetamido-4,6-dideoxy-D-galactose + Undecaprenyl-diphospho-N-acetylglucosamine-N-acetylmannosaminuronate -> dTDP + H+ + Undecaprenyl-diphospho N-acetylglucosamine-N-acetylmannosaminuronate-N-acetamido-4,6-dideoxy-D-galactose | cytosol | 2.4.1.325 | ECO26_4793 | -
UDP-N-acetylglucosamine 2-epimerase | UDP-N-acetyl-D-glucosamine <-> UDP-N-acetyl-D-mannosamine | cytosol | 5.1.3.14 | ECO26_4800 | -
UDP-N-acetyl-D-mannosamine oxidoreductase | H2O + 2 NAD+ + UDP-N-acetyl-D-mannosamine -> 3 H+ + 2 NADH + UDP-N-acetyl-D-mannosaminouronate | cytosol | 1.1.1.336 | ECO26_4799 | -
UDP-N-acetylglucosamine 1-carboxyvinyltransferase | Phosphoenolpyruvate + UDP-N-acetyl-D-glucosamine -> Phosphate + UDP-N-acetyl-3-O-(1-carboxyvinyl)-D-glucosamine | cytosol | 2.5.1.7 | ECO26_4293 | -
UDP-N-acetylenolpyruvoylglucosamine reductase | H+ + NADPH + UDP-N-acetyl-3-O-(1-carboxyvinyl)-D-glucosamine -> NADP+ + UDP-N-acetylmuramate | cytosol | 1.3.1.98 | ECO26_5085 | -
UDP-N-acetylmuramoyl-L-alanine synthetase | L-Alanine + ATP + UDP-N-acetylmuramate -> ADP + H+ + Phosphate + UDP-N-acetylmuramoyl-L-alanine | cytosol | 6.3.2.8 | ECO26_0094 | -
UDP-N-acetylmuramoyl-L-alanyl-D-glutamate synthetase | ATP + D-Glutamate + UDP-N-acetylmuramoyl-L-alanine -> ADP + H+ + Phosphate + UDP-N-acetylmuramoyl-L-alanyl-D-glutamate | cytosol | 6.3.2.9 | ECO26_0091 | -
UDP-N-acetylmuramoyl-L-alanyl-D-glutamyl-meso-2,6-diaminopimelate synthetase | meso-2,6-Diaminoheptanedioate + ATP + UDP-N-acetylmuramoyl-L-alanyl-D-glutamate -> ADP + H+ + Phosphate + UDP-N-acetylmuramoyl-L-alanyl-D-gamma-glutamyl-meso-2,6-diaminopimelate | cytosol | 6.3.2.13 | ECO26_0088 | -
glucose-1-phosphate thymidylyltransferase | dTTP + D-Glucose 1-phosphate + H+ -> dTDPglucose + Diphosphate | cytosol | 2.7.7.24 | ECO26_2950 or ECO26_4797 | -
dTDPglucose 4,6-dehydratase | dTDPglucose -> dTDP-4-dehydro-6-deoxy-D-glucose + H2O | cytosol | 4.2.1.46 | ECO26_4798 or ECO26_2952 | -
dTDP-4-amino-4,6-dideoxy-D-glucose transaminase | dTDP-4-dehydro-6-deoxy-D-glucose + L-Glutamate -> 2-Oxoglutarate + dTDP-4-amino-4,6-dideoxy-D-galactose | cytosol | 2.6.1.59 | ECO26_4795 | -
dTDP-4-amino-4,6-dideoxy-D-glucose acetyltransferase | Acetyl-CoA + dTDP-4-amino-4,6-dideoxy-D-galactose -> CoA + dTDP-4-acetamido-4,6-dideoxy-D-galactose + H+ | cytosol | 2.3.1.210 | ECO26_4796 | -
dTDP 4 dehydrorhamnose 3 5 epimerase | dTDP-4-dehydro-6-deoxy-D-glucose -> dTDP-4-dehydro-6-deoxy-L-mannose | cytosol | 5.1.3.13 | ECO26_2949 | -
dTDP-4-dehydrorhamnose reductase | dTDP-4-dehydro-6-deoxy-L-mannose + H+ + NADPH -> dTDP-L-rhamnose + NADP+ | cytosol | 1.1.1.133 | ECO26_2951 | -
UTP-glucose-1-phosphate uridylyltransferase (irreversible) | D-Glucose 1-phosphate + H+ + UTP -> Diphosphate + UDPglucose | cytosol | 2.7.7.64, 2.7.7.9 | ECO26_1748 | -
UDPglucose 6-dehydrogenase | H2O + 2 NAD+ + UDPglucose -> 3 H+ + 2 NADH + UDP-D-glucuronate | cytosol | 1.1.1.22 | ECO26_2939 | -
glutamine-fructose-6-phosphate transaminase | D-Fructose 6-phosphate + L-Glutamine -> D-Glucosamine 6-phosphate + L-Glutamate | cytosol | 2.6.1.16 | ECO26_4849 | -
phosphoglucosamine mutase | D-Glucosamine 1-phosphate <-> D-Glucosamine 6-phosphate | cytosol | 5.4.2.10 | ECO26_4280 | -
glutamate racemase | D-Glutamate <-> L-Glutamate | cytosol | 5.1.1.3 | ECO26_5084 | -
myo-inositol 1-phosphatase | H2O + 1D-myo-Inositol 1-phosphate -> myo-Inositol + Phosphate | cytosol | 3.1.3.25 | ECO26_3580 | -
undecaprenyl-diphosphatase | H2O + Undecaprenyl diphosphate -> H+ + Phosphate + Undecaprenyl phosphate | cytosol | - | ECO26_0968 or ECO26_1844 or ECO26_4159 | -
Undecaprenyl phosphate 4-amino-4-deoxy L-arabinose synthase | Undecaprenyl phosphate + uridine 5''-diphospho-{beta}-4-deoxy-4-amino-L-arabinose -> undecaprenyl phosphate-4-amino-4-deoxy-L-arabinose + UDP | cytosol | - | ECO26_3244 | -
undecaprenyl-diphosphatase (periplasm) | H2O + Undecaprenyl diphosphate -> H+ + Phosphate + Undecaprenyl phosphate | periplasm | - | ECO26_1844 or ECO26_4159 or ECO26_0968 | -
GDP-4-dehydro-6-deoxy-D-mannose epimerase | GDP-4-dehydro-6-deoxy-D-mannose -> GDP-4-oxo-L-fucose | cytosol | 5 | ECO26_2963 | -
GDP-4-oxo-L-fucose reductase | GDP-4-oxo-L-fucose + H+ + NADPH -> GDP-L-fucose + NADP+ | cytosol | 1.1.1.271 | ECO26_2963 | -
GDP-mannose mannosyl hydrolase | GDP-D-mannose + H2O -> GDP + H+ + D-Mannose | cytosol | - | ECO26_2962 | -
GDP-mannose phyrophosphatase | GDP-D-mannose + H2O -> GMP + 2 H+ + D-Mannose 1-phosphate | cytosol | 3.6.1.-, 3.6.1.21 | ECO26_3510 | -
mannose-1-phosphate guanylyltransferase (GDP) | GDP + H+ + D-Mannose 1-phosphate -> GDP-D-mannose + Phosphate | cytosol | 2.7.7.22 | ECO26_2960 | -
GDP-D-mannose dehydratase | GDP-D-mannose -> GDP-4-dehydro-6-deoxy-D-mannose + H2O | cytosol | 4.2.1.47 | ECO26_2964 | -

Subsystem: Cell Envelope Biosynthesis